# Glycerophospholipid metabolism - Rhizobium sp. SRDI969
KEGG pathway rhis00564
Organism: Rhizobium sp. SRDI969 (Prokaryotes > Bacteria > Alphaproteobacteria > Rhizobium)
Derived from the reference map by orthology, which does not show that the pathway is active here.
Only part of this genome's gene assignments is listed here.
Class: Metabolism > Lipid metabolism

Reactions
* 2-Acyl-sn-glycero-3-phosphoethanolamine => Phosphatidylethanolamine. Acyl-[acyl-carrier protein] + 2-Acyl-sn-glycero-3-phosphoethanolamine <=> Acyl-carrier protein + Phosphatidylethanolamine (R04864, EC 2.3.1.40). Catalysed by acyl-[acyl-carrier-protein]-phospholipid O-acyltransferase / long-chain-fatty-acid--[acyl-carrier-protein] ligase: N2A41_03805.
* CDP-diacylglycerol => Phosphatidylcholine. CDP-diacylglycerol + Choline <=> CMP + Phosphatidylcholine (R05794, EC 2.7.8.24). Catalysed by phosphatidylcholine synthase: pcs (N2A41_09740).
